Gut microbiome atlas model msp_0800: Arginine and proline metabolism
Organism: Eggerthella sp. 51 9 & CAG:209 (metagenomic species pangenome msp_0800)
26 reactions.
The model file names no subsystems; reactions are grouped by the subsystem or pathway that their identifiers have in BiGG, VMH, KEGG or MetaCyc, so a group may be only a fragment of its pathway.

1. L-Arginine iminohydrolase (rxn00395), EC 3.5.3.6
   H2O + L-Arginine → NH3 + Citrulline  (cytosol)

2. L-Arginine carboxy-lyase (rxn00405), EC 4.1.1.19
   L-Arginine + H+ → CO2 + Agmatine  (cytosol)

3. Agmatine amidinohydrolase (rxn00858), EC 3.5.3.11
   H2O + Agmatine → Urea + Putrescine  (cytosol)

4. Urea:carbon-dioxide ligase (ADP-forming) (rxn00560), EC 6.3.4.6
   ATP + Urea + H2CO3 → ADP + Phosphate + H+ + Allophanate  (cytosol)

5. Urea-1-carboxylate amidohydrolase (rxn00002), EC 3.5.1.54
   H2O + 3 H+ + Allophanate → 2 CO2 + 2 NH3  (cytosol)

6. putrescine:pyruvate aminotransferase (rxn14077), EC 2.6.1.-
   Pyruvate + Putrescine ⇌ L-Alanine + 4-Aminobutanal  (cytosol)

7. 4-Aminobutyraldehyde:NAD+ oxidoreductase (rxn01459), EC 1.2.1.3
   H2O + NADP + 4-Aminobutanal → NADPH + 2 H+ + GABA  (cytosol)

8. L-Histidine:4-aminobutanoate ligase (AMP-forming) (rxn01463), EC 6.3.2.11
   ATP + L-Histidine + GABA → PPi + AMP + Homocarnosine  (cytosol)

9. 4-aminobutanal:NAD+ 1-oxidoreductase (rxn01851), EC 1.2.1.19, 1.2.1.3
   H2O + NAD + 4-Aminobutanal → NADH + 2 H+ + GABA  (cytosol)

10. Agmatine iminohydrolase (rxn01029), EC 3.5.3.12
   H2O + Agmatine → NH3 + N-Carbamoylputrescine  (cytosol)

11. N-Carbamoylputrescine amidohydrolase (rxn00853), EC 3.5.1.53
   H2O + 2 H+ + N-Carbamoylputrescine → CO2 + NH3 + Putrescine  (cytosol)

12. L-Proline:NAD+ 5-oxidoreductase (rxn00929), EC 1.5.1.2
   NAD + L-Proline ⇌ NADH + H+ + 1-Pyrroline-5-carboxylate  (cytosol)

13. L-Proline:NADP+ 5-oxidoreductase (rxn00931), EC 1.5.1.2
   NADP + L-Proline ⇌ NADPH + H+ + 1-Pyrroline-5-carboxylate  (cytosol)

14. N2-Acetyl-L-ornithine:2-oxoglutarate aminotransferase (rxn01637), EC 2.6.1.11
   2-Oxoglutarate + N-Acetylornithine ⇌ L-Glutamate + 2-Acetamido-5-oxopentanoate  (cytosol)

15. ATP:L-glutamate 5-phosphotransferase (rxn00179), EC 2.7.2.11
   ATP + L-Glutamate + H+ ⇌ ADP + L-Glutamyl 5-phosphate  (cytosol)

16. L-Glutamate-5-semialdehyde:NADP+ 5-oxidoreductase (phosphorylationg) (rxn02373), EC 1.2.1.41
   NADP + Phosphate + L-Glutamate5-semialdehyde ⇌ NADPH + L-Glutamyl 5-phosphate  (cytosol)

17. Acetyl-CoA:L-glutamate N-acetyltransferase (rxn00192), EC 2.3.1.1
   Acetyl-CoA + L-Glutamate → CoA + H+ + N-Acetyl-L-glutamate  (cytosol)

18. N2-Acetyl-L-ornithine:L-glutamate N-acetyltransferase (rxn01636), EC 2.3.1.35
   L-Glutamate + N-Acetylornithine ⇌ Ornithine + N-Acetyl-L-glutamate  (cytosol)

19. Carbamoyl-phosphate:L-ornithine carbamoyltransferase (rxn01019), EC 2.1.3.3
   Ornithine + Carbamoylphosphate → Phosphate + 2 H+ + Citrulline  (cytosol)

20. ATP:N-acetyl-L-glutamate 5-phosphotransferase (rxn01917), EC 2.7.2.8
   ATP + H+ + N-Acetyl-L-glutamate ⇌ ADP + n-acetylglutamyl-phosphate  (cytosol)

21. N-Acetyl-L-glutamate-5-semialdehyde:NADP+ 5-oxidoreductase (rxn02465), EC 1.2.1.38
   NADP + Phosphate + 2-Acetamido-5-oxopentanoate ⇌ NADPH + n-acetylglutamyl-phosphate  (cytosol)

22. trans-4-Hydroxy-L-proline:NAD+ 5-oxidoreductase (rxn02356), EC 1.5.1.2, 1.5.1.12
   NAD + trans-4-Hydroxy-L-proline ⇌ NADH + H+ + 3-Hydroxy-L-1-pyrroline-5-carboxylate  (cytosol)

23. trans-4-Hydroxy-L-proline:NADP+ 5-oxidoreductase (rxn02358), EC 1.5.1.2, 1.5.1.12
   NADP + trans-4-Hydroxy-L-proline ⇌ NADPH + H+ + 3-Hydroxy-L-1-pyrroline-5-carboxylate  (cytosol)

24. N4-Acetylaminobutanal:NAD+ oxidoreductase (rxn03423), EC 1.2.1.3
   H2O + NAD + N4-Acetylaminobutanal → NADH + 2 H+ + 4-Acetamidobutanoate  (cytosol)

25. D-Aspartate:2-oxoglutarate aminotransferase (rxn03426), EC 2.6.1.21
   D-Aspartate + 4-Hydroxy-2-oxoglutarate ⇌ Oxaloacetate + 4-Hydroxy-L-glutamate  (cytosol)

26. carbamoyl-phosphate:N2-acetyl-L-ornithine carbamoyltransferase (rxn05012), EC 2.1.3.9
   Carbamoylphosphate + N-Acetylornithine → Phosphate + 2 H+ + N-Acetyl-L-citrulline  (cytosol)